# Cardiolipin Biosynthesis CL(i-12:0/i-12:0/14:0/i-20:0) (SMP0431009)

Organism: Mus musculus
Category: Metabolite Pathway / Metabolic

## Reactions among these elements
1. Dihydroxyacetone phosphate + NADH => Glycerol 3-phosphate + NAD; catalysed by Glycerol-3-phosphate dehydrogenase [NAD(+)], cytoplasmic (Gpd1)
2. Isododecanoyl-CoA + Glycerol 3-phosphate => Coenzyme A + LysoPA(i-12:0/0:0); catalysed by Glycerol-3-phosphate acyltransferase
3. LysoPA(i-12:0/0:0) + Isododecanoyl-CoA => PA(i-12:0/i-12:0) + Coenzyme A; catalysed by 1-Acyl-sn-glycerol-3-phosphate acyltransferase epsilon
4. Cytidine triphosphate + PA(i-12:0/i-12:0) => Pyrophosphate + CDP-DG(i-12:0/i-12:0); catalysed by Phosphatidate cytidylyltransferase 2
5. CDP-DG(i-12:0/i-12:0) + Glycerol 3-phosphate => PGP(i-12:0/i-12:0) + Cytidine monophosphate; catalysed by CDP-diacylglycerol--glycerol-3-phosphate 3-phosphatidyltransferase, mitochondrial

## Proteins
Glycerol-3-phosphate dehydrogenase [NAD(+)], cytoplasmic (Gpd1, P13707); Glycerol-3-phosphate dehydrogenase [NAD(+)], cytoplasmic (Gpd1, Q5DTS5); 1-Acyl-sn-glycerol-3-phosphate acyltransferase epsilon (Agpat5, Q9D1E8); 1-acyl-sn-glycerol-3-phosphate acyltransferase epsilon (Agpat5, Q8CGN6); Phosphatidate cytidylyltransferase 2 (Cds2, Q99L43); Phosphatidate cytidylyltransferase 2 (Cds2, Q6NSU1); CDP-diacylglycerol--glycerol-3-phosphate 3-phosphatidyltransferase, mitochondrial (Pgs1, Q8BHF7); CDP-diacylglycerol--glycerol-3-phosphate 3-phosphatidyltransferase, mitochondrial (Pgs1, Q8R4R7); Phosphatidylglycerophosphatase and protein-tyrosine phosphatase 1 (Ptpmt1, Q66GT5); Phosphatidylglycerophosphatase and protein-tyrosine phosphatase 1 (Ptpmt1, Q9D622); Glycerol-3-phosphate acyltransferase; Cardiolipin synthase

## Genes in the diagram
Gpam, Crls1

## Metabolites
CDP-DG(i-12:0/i-12:0); Coenzyme A; Cytidine monophosphate; Cytidine triphosphate; Dihydroxyacetone phosphate; Glycerol 3-phosphate; Hydrogen Ion; Isododecanoyl-CoA; LysoPA(i-12:0/0:0); NAD; NADH; PA(i-12:0/i-12:0); PG(16:0/16:0); PGP(i-12:0/i-12:0); Phosphate; Pyrophosphate; Water

## Summary
Cardiolipin (CL) is an important component of the inner mitochondrial membrane where it constitutes about 20% of the total lipid composition. It is essential for the optimal function of numerous enzymes that are involved in mitochondrial energy metabolism (Wikipedia). Cardiolipin biosynthesis occurs mainly in the mitochondria, but there also exists an alternative synthesis route for CDP-diacylglycerol that takes place in the endoplasmic reticulum. This second route may supplement this pathway. All membrane-localized enzymes are coloured dark green in the image. First, dihydroxyacetone phosphate (or glycerone phosphate) from glycolysis is used by the cytosolic enzyme glycerol-3-phosphate dehydrogenase [NAD(+)] to synthesize sn-glycerol 3-phosphate. Second, the mitochondrial outer membrane enzyme glycerol-3-phosphate acyltransferase esterifies an acyl-group to the sn-1 position of sn-glycerol 3-phosphate to form 1-acyl-sn-glycerol 3-phosphate (lysophosphatidic acid or LPA). Third, the enzyme 1-acyl-sn-glycerol-3-phosphate acyltransferase converts LPA into phosphatidic acid (PA or 1,2-diacyl-sn-glycerol 3-phosphate) by esterifying an acyl-group to the sn-2 position of the glycerol backbone. PA is then transferred to the inner mitochondrial membrane to continue cardiolipin synthesis. Fourth, magnesium-dependent phosphatidate cytidylyltransferase catalyzes the conversion of PA into CDP-diacylglycerol. Fifth, CDP-diacylglycerol--glycerol-3-phosphate 3-phosphatidyltransferase synthesizes phosphatidylglycerophosphate (PGP). Sixth, phosphatidylglycerophosphatase and protein-tyrosine phosphatase dephosphorylates PGP to form phosphatidylglycerol (PG). Last, cardiolipin synthase catalyzes the synthesis of cardiolipin by transferring a phosphatidyl group from a second CDP-diacylglycerol to PG. It requires a divalent metal cation cofactor.

## References
PMID 3027100, PMID 3755721, PMID 3015943, PMID 1721057, PMID 16682971, PMID 16141072